480.345 (emmamglass/PATHGENN): One carbon pool by folate
Organism: Moraxella catarrhalis
13 reactions and 10 genes.
The model file names no subsystems; reactions are grouped by the subsystem or pathway that their identifiers have in BiGG, VMH, KEGG or MetaCyc, so a group may be only a fragment of its pathway.
The model names genes by KEGG entries, such as mcat:MC25239_01242. These are probably homologs, not this organism's own genes.

- 5-Formyltetrahydrofolate + H+ → H2O + 5-10-Methenyltetrahydrofolate in the cytosol. RXN-6321 (EC 2.1.2.10), encoded by mcat:MC25239_01242 or pcay:FRD00_13045.
- Tetrahydrofolate + 2 H+ + N-Formyl-GAR ⇌ 5-10-Methenyltetrahydrofolate + GAR + H2O in the cytosol. N2-Formyl-N1-(5-phospho-D-ribosyl)glycinamide formyltransferase (EC 2.1.2.2), encoded by mct:MCR_0578.
- H+ + 10-Formyltetrahydrofolate ⇌ H2O + 5-10-Methenyltetrahydrofolate in the cytosol. Methenyltetrahydrofolate Cyclohydrolase (EC 3.5.4.9), encoded by mcat:MC25239_01031.
- NADPH + 5-10-Methenyltetrahydrofolate ⇌ NADP + 5-10-Methylenetetrahydrofolate in the cytosol. Methylenetetrahydrofolate Dehydrogenase (Nadp+) (EC 1.5.1.5), encoded by mcat:MC25239_01031.
- ATP + 5-Formyltetrahydrofolate → ADP + Phosphate + 5-10-Methenyltetrahydrofolate in the cytosol. 5-Formyltetrahydrofolate Cyclo-Ligase (EC 6.3.3.2), encoded by mcat:MC25239_01056.
- L-Methionyl-tRNA + 10-Formyltetrahydrofolate ⇌ N-Formylmethionyl-tRNA + H+ + Tetrahydrofolate in the cytosol. 10-Formyltetrahydrofolate:L-methionyl-tRNA N-formyltransferase (EC 2.1.2.9), encoded by mcs:DR90_84 or exm:U719_10860.
- Folate + 2 NADPH + 2 H+ ⇌ 2 NADP + Tetrahydrofolate in the cytosol. 5,6,7,8-Tetrahydrofolate:Nadp+ Oxidoreductase (EC 1.5.1.3), encoded by mcat:MC25239_01446 or this:HZT40_08735.
- NADP + Tetrahydrofolate ⇌ NADPH + H+ + Dihydrofolate in the cytosol. 5,6,7,8-tetrahydrofolate:NADP+ oxidoreductase (EC 1.5.1.3), encoded by mcat:MC25239_01446 or this:HZT40_08735.
- NAD + Dihydrofolate ⇌ NADH + H+ + Folate in the cytosol. Dihydrofolate:NAD+ oxidoreductase (EC 1.5.1.3), encoded by mcat:MC25239_01446 or this:HZT40_08735.
- 2 NAD + Tetrahydrofolate ⇌ 2 NADH + 2 H+ + Folate in the cytosol. 5,6,7,8-Tetrahydrofolate:NAD+ oxidoreductase (EC 1.5.1.3), encoded by mcat:MC25239_01446 or this:HZT40_08735.
- NADP + Dihydrofolate ⇌ NADPH + H+ + Folate in the cytosol. Dihydrofolate:NADP+ oxidoreductase (EC 1.5.1.3), encoded by mcat:MC25239_01446 or this:HZT40_08735.
- NADH + H+ + Dihydrofolate ⇌ NAD + Tetrahydrofolate in the cytosol. 5,6,7,8-Tetrahydrofolate:NAD+ oxidoreductase (EC 1.5.1.3), encoded by mcat:MC25239_01446 or this:HZT40_08735.
- ATP + Formate + Tetrahydrofolate ⇌ ADP + Phosphate + 10-Formyltetrahydrofolate in the cytosol. Formate--Tetrahydrofolate Ligase (EC 6.3.4.3), encoded by asac:ATHSA_0965.